HOT1A3_RAST_annotation_nogap_model_SEED_model (wosnat/HOT1A3-model): Phenylalanine, tyrosine and tryptophan biosynthesis
Organism: an organism or community that the file does not name
14 reactions and 17 genes.
The model file names no subsystems; reactions are grouped by the subsystem or pathway that their identifiers have in BiGG, VMH, KEGG or MetaCyc, so a group may be only a fragment of its pathway.

reaction | equation | compartment | EC | gene rule | PMID
1S 2R 1 C indol 3 ylglycerol 3 phosphate D glyceraldehyde 3 phosphate lyase | Indoleglycerol phosphate ⇌ Glyceraldehyde3-phosphate + indol | cytosol_0 | 4.1.2.8, 4.2.1.20 | ACZ81_RS06895 or ACZ81_RS02270 or ACZ81_RS06890 | -
L serine hydro lyase adding indole L tryptophan forming | L-Serine + indol → H2O + L-Tryptophan | cytosol_0 | 4.2.1.122, 4.2.1.20 | ACZ81_RS02270 or ACZ81_RS06890 or ACZ81_RS06895 | -
ATP:shikimate 3-phosphotransferase | ATP + Shikimate → ADP + H+ + 3-phosphoshikimate | cytosol_0 | 2.7.1.71 | ACZ81_RS01960 or ACZ81_RS09545 | -
Shikimate NADP plus 3 oxidoreductase | NADP + Shikimate ⇌ NADPH + H+ + 3-Dehydroshikimate | cytosol_0 | 1.1.1.25, 1.1.1.282 | ACZ81_RS00145 | -
3-Dehydroshikimate hydro-lyase | 3-Dehydroshikimate → H2O + Protocatechuate | cytosol_0 | 4.2.1.118 | ACZ81_RS19110 | -
5 O 1 Carboxyvinyl 3 phosphoshikimate phosphate lyase chorismate forming | 5-O--1-Carboxyvinyl-3-phosphoshikimate → Phosphate + Chorismate | cytosol_0 | 4.2.3.5 | ACZ81_RS05865 | -
Chorismate pyruvate-lyase (amino-accepting) | L-Glutamine + Chorismate → Pyruvate + L-Glutamate + H+ + Anthranilate | cytosol_0 | 4.1.3.27 | ACZ81_RS06915 or ACZ81_RS15290 or ACZ81_RS06910 | -
N 5 Phospho D ribosylanthranilate pyrophosphate phosphoribosyl transferase | Anthranilate + PRPP → PPi + H+ + N-5-phosphoribosyl-anthranilate | cytosol_0 | 2.4.2.18 | ACZ81_RS06905 | -
chorismate pyruvate lyase amino accepting anthranilate forming | NH3 + Chorismate → H2O + Pyruvate + H+ + Anthranilate | cytosol_0 | 4.1.3.27 | ACZ81_RS06915 or ACZ81_RS06910 or ACZ81_RS15290 | -
L arogenate 2 oxoglutarate aminotransferase | Oxaloacetate + Pretyrosine ⇌ L-Aspartate + Prephenate | cytosol_0 | 2.6.1.57, 2.6.1.78 | ACZ81_RS01905 | -
prephenate hydro lyase decarboxylating phenylpyruvate forming | H+ + Prephenate → H2O + CO2 + Phenylpyruvate | cytosol_0 | 4.2.1.51, 4.2.1.91 | ACZ81_RS06320 | -
Phosphoenolpyruvate D erythrose 4 phosphate C 1 carboxyvinyltransferase phosphate hydrolysing 2 carboxy 2 oxoethyl forming | H2O + Phosphoenolpyruvate + D-Erythrose4-phosphate → Phosphate + DAHP | cytosol_0 | 2.5.1.54, 4.1.2.15 | ACZ81_RS06285 or ACZ81_RS06705 | -
2 Dehydro 3 deoxy D arabino heptonate 7 phosphate phosphate lyase cyclyzing | DAHP → Phosphate + 5-Dehydroquinate | cytosol_0 | 4.2.3.4 | ACZ81_RS01955 | -
3-Dehydroquinate hydro-lyase | 5-Dehydroquinate → H2O + 3-Dehydroshikimate | cytosol_0 | 4.2.1.10 | ACZ81_RS19110 | -